Taurine and hypotaurine metabolism in Gardnerella vaginalis
Subsystem of 2702.528 (emmamglass/bacterialvaginosis_interactions), a genome-scale metabolic model of Gardnerella vaginalis. It holds 6 reactions and 3 genes.
The model file names no subsystems; reactions are grouped by the subsystem or pathway that their identifiers have in BiGG, VMH, KEGG or MetaCyc, so a group may be only a fragment of its pathway.
Identifiers like lre:Lreu_0560 are KEGG genes, often of other species, which seem to stand in for this genome's matching genes.

reaction | equation | compartment | EC | gene rule | PMID
Acetate Kinase (Ec:2.7.2.1) | ATP + Acetate ⇌ Acetylphosphate + ADP | cytosol | 2.7.2.1, 2.7.2.15 | lre:Lreu_0560 or achr:C2U31_11105 | -
Acetyl-Coa:Phosphate Acetyltransferase | Phosphate + Acetyl-CoA ⇌ CoA + Acetylphosphate | cytosol | 2.3.1.8 | lre:Lreu_0398 | -
Cysteamine:oxygen oxidoreductase | Cysteamine + O2 ⇌ Hypotaurine + H+ | cytosol | 1.13.11.19 | - | -
hypotaurine:NAD+ oxidoreductase | Hypotaurine + H2O + NAD ⇌ Taurine + NADH + H+ | cytosol | 1.8.1.3 | - | -
taurine:pyruvate aminotransferase | Pyruvate + Taurine ⇌ L-Alanine + Sulfoacetaldehyde | cytosol | 2.6.1.77 | - | -
sulfoacetaldehyde:NAD+ oxidoreductase | Sulfoacetaldehyde + H2O + NAD ⇌ Sulfoacetate + NADH + 2 H+ | cytosol | 1.2.1.73 | - | -

Genes: lre:Lreu_0560, achr:C2U31_11105, lre:Lreu_0398